phosphopantothenate biosynthesis I in an organism or community that the file does not name
Subsystem of GCA_000026225.1 (dienerlab/2026_strain_course), a genome-scale metabolic model of an organism or community that the file does not name. It holds 7 reactions and 5 genes.

- Formaldehyde + 3-Methyl-2-oxobutanoate → 2-Dehydropantoate in the cytosol. 2-dehydropantoate formaldehyde-lyase (3-methyl-2-oxobutanoate-forming) (EC 2.1.2.11), encoded by CU928158_2_150.
- H2O + 5-10-Methylenetetrahydrofolate + 3-Methyl-2-oxobutanoate ⇌ Tetrahydrofolate + 2-Dehydropantoate in the cytosol. 5,10-Methylenetetrahydrofolate:3-methyl-2-oxobutanoate hydroxymethyltransferase (EC 2.1.2.11), encoded by CU928158_2_150.
- NADP + Pantoate ⇌ H+ + NADPH + 2-Dehydropantoate in the cytosol. (R)-Pantoate:NADP+ 2-oxidoreductase (EC 1.1.1.169), encoded by CU928158_2_2469 or CU928158_2_3539.
- ATP + beta-Alanine + Pantoate → PPi + 2 H+ + AMP + PAN in the cytosol. (R)-Pantoate:beta-alanine ligase (AMP-forming) (EC 6.3.2.1), encoded by CU928158_2_149.
- ATP + PAN → H+ + ADP + 4-phosphopantothenate in the cytosol. ATP:pantothenate 4'-phosphotransferase (EC 2.7.1.33), encoded by CU928158_2_3577.
- ATP + Pantetheine → H+ + ADP + Phosphopantetheine in the cytosol. ATP:pantothenate 4'-phosphotransferase (EC 2.7.1.33), encoded by CU928158_2_3577.
- ATP + N-Pantothenoylcysteine → H+ + ADP + (R)-4'-Phosphopantothenoyl-L-cysteine in the cytosol. ATP:pantothenate 4'-phosphotransferase (EC 2.7.1.33), encoded by CU928158_2_3577.

Genes: CU928158_2_150, CU928158_2_2469, CU928158_2_3539, CU928158_2_149, CU928158_2_3577